Phosphatidylethanolamine Biosynthesis PE(14:1(9Z)/22:5(4Z,7Z,10Z,13Z,16Z)) (SMP0087531, PW088550)

Organism: Rattus norvegicus
Category: Metabolite Pathway / Metabolic
Propagated by homology from PW015981

Reactions:
1. PC(14:1(9Z)/22:5(4Z,7Z,10Z,13Z,16Z)) + L-Serine => Choline + PS(14:1(9Z)/22:5(4Z,7Z,10Z,13Z,16Z)); enzyme: Phosphatidylserine synthase 1 (Ptdss1); EC 2.7.8.-
2. Transport: PS(14:1(9Z)/22:5(4Z,7Z,10Z,13Z,16Z)) [Endoplasmic Reticulum Membrane] => PS(14:1(9Z)/22:5(4Z,7Z,10Z,13Z,16Z)) [Mitochondrial Inner Membrane]
3. PS(14:1(9Z)/22:5(4Z,7Z,10Z,13Z,16Z)) => Carbon dioxide + PE(14:1(9Z)/22:5(4Z,7Z,10Z,13Z,16Z)); enzyme: Phosphatidylserine decarboxylase proenzyme, mitochondrial (Pisd)
4. Transport: PE(14:1(9Z)/22:5(4Z,7Z,10Z,13Z,16Z)) [Endoplasmic Reticulum Membrane] => PE(14:1(9Z)/22:5(4Z,7Z,10Z,13Z,16Z)) [Mitochondrial Inner Membrane]
5. Ethanolamine + Adenosine triphosphate => Adenosine diphosphate + Hydrogen Ion + O-Phosphoethanolamine; enzyme: Choline/ethanolamine kinase (Chka); EC 2.7.1.82
6. Cytidine triphosphate + O-Phosphoethanolamine => CDP-Ethanolamine + Pyrophosphate; enzyme: Ethanolamine-phosphate cytidylyltransferase (Pcyt2); EC 2.7.7.14
7. DG(14:1(9Z)/22:5(4Z,7Z,10Z,13Z,16Z)/0:0) + CDP-Ethanolamine => Cytidine monophosphate + PE(14:1(9Z)/22:5(4Z,7Z,10Z,13Z,16Z)); enzyme: Cholinephosphotransferase 1 (Chpt1)

Linked pathways:
Phosphatidylcholine Biosynthesis via PC(14:1(9Z)/22:5(4Z,7Z,10Z,13Z,16Z))

Proteins:
Phosphatidylserine decarboxylase proenzyme, mitochondrial (Pisd, D3ZAW2); Phosphatidylserine synthase 1 (Ptdss1, Q5PQL5); Ethanolamine-phosphate cytidylyltransferase (Pcyt2, O88637); Choline kinase alpha (Chka, Q01134); Cholinephosphotransferase 1 (Chpt1, Q66H21)

Metabolites:
Adenosine diphosphate; Adenosine triphosphate; CDP-Ethanolamine; Carbon dioxide; Choline; Cytidine monophosphate; Cytidine triphosphate; DG(14:1(9Z)/22:5(4Z,7Z,10Z,13Z,16Z)/0:0); Ethanolamine; Hydrogen Ion; L-Serine; O-Phosphoethanolamine; PC(14:1(9Z)/22:5(4Z,7Z,10Z,13Z,16Z)); PE(14:1(9Z)/22:5(4Z,7Z,10Z,13Z,16Z)); PS(14:1(9Z)/22:5(4Z,7Z,10Z,13Z,16Z)); Pyrophosphate

Description:
Phosphatidylethanolamines (PE) are a class of phospholipids that incorporate a phosphoric acid headgroup into a diacylglycerol backbone. They are the second most abundant phospholipid in eukaryotic cell membranes, and contrary to phosphatidylcholine, it is concentrated with phosphatidylserine in the cell membrane's inner leaflet. In the visualization, all enzymes that are dark green in colour are membrane-localized. The first pathway synthesizes phosphatidylethanolamine from ethanolamine via the Kennedy pathway. First, the cytosol-localized enzyme choline/ethanolamine kinase catalyzes the conversion of choline into phosphocholine. Second, choline-phosphate cytidylyltransferase, localized to the endoplasmic reticulum membrane, catalyzes the conversion of phosphocholine to CDP-choline. Last, choline/ethanolaminephosphotransferase catalyzes phosphatidylcholine biosynthesis from CDP-choline. It requires either magnesium or manganese ions as cofactors. Phosphatidylethanolamine is also synthesized from phosphatidylserine at the mitochondrial inner membrane by phosphatidylserine decarboxylase. Phosphatidylserine, itself, is synthesized using a base-exchange reaction with phosphatidylcholine. This reaction is catalyzed by phosphatidylserine synthase which is located in the endoplasmic reticulum membrane.

References:
PMID 15057822, PMID 15632090, PMID 22673903, PMID 15489334, PMID 6862014, PMID 2618245